Organism: Homo sapiens
Category: Metabolite Pathway / Metabolic

Summary
A triglyceride (TG, triacylglycerol, TAG, or triacylglyceride) is an ester derived from glycerol and three fatty acids. Triglycerides are the main constituents of body fat in humans and other animals, as well as vegetable fat. They are also present in the blood to enable the bidirectional transference of adipose fat and blood glucose from the liver, and are a major component of human skin oils. (Wikipedia) De novo biosynthesis of triglycerides is also known as the phosphatidic acid pathway, and it is mainly associated with the liver and adipose tissue. All membrane-localized enzymes are coloured dark green in the image. First, dihydroxyacetone phosphate (or glycerone phosphate) from glycolysis is used by the cytosolic enzyme glycerol-3-phosphate dehydrogenase [NAD(+)] to synthesize sn-glycerol 3-phosphate. Second, the mitochondrial outer membrane enzyme glycerol-3-phosphate acyltransferase esterifies an acyl-group to the sn-1 position of sn-glycerol 3-phosphate to form 1-acyl-sn-glycerol 3-phosphate (lysophosphatidic acid or LPA). The next three steps are localized to the endoplasmic reticulum membrane. The enzyme 1-acyl-sn-glycerol-3-phosphate acyltransferase converts LPA into phosphatidic acid (1,2-diacyl-sn-glycerol 3-phosphate) by esterifying an acyl-group to the sn-2 position of the glycerol backbone. Next, magnesium-dependent phosphatidate phosphatase catalyzes the conversion of phosphatidic acid into diacylglycerol. Last, the enzyme diacylglycerol O-acyltransferase synthesizes triacylglycerol from diacylglycerol and a fatty acyl-CoA.

Steps
1. NADH + Dihydroxyacetone phosphate + Hydrogen Ion => NAD + Glycerol 3-phosphate; catalysed by Glycerol-3-phosphate dehydrogenase [NAD(+)], cytoplasmic (GPD1)
2. Glycerol 3-phosphate + cis-Vaccenoyl-CoA => Coenzyme A + LPA(18:1(11Z)/0:0); catalysed by Glycerol-3-phosphate acyltransferase 1, mitochondrial (GPAM)
3. Nervonoyl-CoA + LPA(18:1(11Z)/0:0) => Coenzyme A + PA(18:1(11Z)/24:1(15Z)); catalysed by 1-acyl-sn-glycerol-3-phosphate acyltransferase alpha (AGPAT1)
4. Water + PA(18:1(11Z)/24:1(15Z)) => DG(18:1(11Z)/24:1(15Z)/0:0) + Phosphate; catalysed by Phosphatidate phosphatase LPIN1 (LPIN1)
5. Dihomo-gamma-Linolenoyl-CoA + DG(18:1(11Z)/24:1(15Z)/0:0) => Coenzyme A + TG(18:1(11Z)/24:1(15Z)/20:3(8Z,11Z,14Z)); catalysed by Diacylglycerol O-acyltransferase 1 (DGAT1)

Linked pathways
Glycolysis via Dihydroxyacetone phosphate

Proteins
Glycerol-3-phosphate acyltransferase 1, mitochondrial (GPAM, Q9HCL2); Glycerol-3-phosphate dehydrogenase [NAD(+)], cytoplasmic (GPD1, P21695); 1-acyl-sn-glycerol-3-phosphate acyltransferase alpha (AGPAT1, Q99943); Diacylglycerol O-acyltransferase 1 (DGAT1, O75907); Phosphatidate phosphatase LPIN1 (LPIN1, Q14693)

Metabolites
Coenzyme A; DG(18:1(11Z)/24:1(15Z)/0:0); Dihomo-gamma-Linolenoyl-CoA; Dihydroxyacetone phosphate; Glycerol 3-phosphate; Hydrogen Ion; LPA(18:1(11Z)/0:0); NAD; NADH; Nervonoyl-CoA; PA(18:1(11Z)/24:1(15Z)); Phosphate; TG(18:1(11Z)/24:1(15Z)/20:3(8Z,11Z,14Z)); Water; cis-Vaccenoyl-CoA

References
PMID 18238778, PMID 21873652, PMID 16214399, PMID 8944226, PMID 24549054, PMID 7772607, PMID 14702039, PMID 17974005

Pathway: De Novo Triacylglycerol Biosynthesis TG(18:1(11Z)/24:1(15Z)/20:3(8Z,11Z,14Z)) (SMP0033132, PW034034)